GCF_000203855.3_ASM20385v3_genomic (zimmmermann-kogadeeva-group/GEMsembler): phosphatidate biosynthesis (yeast)
Organism: an organism or community that the file does not name
18 reactions and 1 gene.

reaction | equation | compartment | EC | gene rule | PMID
rxn00611_c0: sn-Glycerol-3-phosphate:NAD+ 2-oxidoreductase | H+ + NADH + Glycerone-phosphate → NAD + Glycerol-3-phosphate | cytosol | 1.1.1.8 | NC_004567.2_690726_691721 | -
rxn06141_c0: Acyl-CoA:2-acyl-sn-glycerol-3-phosphate O-acyltransferase | Acyl-CoA + 2-Acyl-sn-glycerol 3-phosphate → H+ + CoA + 1,2-diacyl-sn-glycerol 3-phosphate | cytosol | 2.3.1.51 | - | -
rxn08083_c0: 1-tetradecanoyl-sn-glycerol 3-phosphate O-acyltransferase (n-C12:0) | H+ + Dodecanoyl-ACP + 1-dodecanoyl-sn-glycerol 3-phosphate → ACP + 1,2-didodecanoyl-sn-glycerol 3-phosphate | cytosol | 2.3.1.51 | - | -
rxn08084_c0: 1-tetradecanoyl-sn-glycerol 3-phosphate O-acyltransferase (n-C14:0) | H+ + Myristoyl-ACP + 1-tetradecanoyl-sn-glycerol 3-phosphate ⇌ ACP + 1,2-ditetradecanoyl-sn-glycerol 3-phosphate | cytosol | 2.3.1.51 | - | -
rxn08085_c0: 1-tetradec-7-enoyl-sn-glycerol 3-phosphate O-acyltransferase (n-C14:1) | Tetradecenoyl-ACP + 1-tetradec-7-enoyl-sn-glycerol 3-phosphate → ACP + 1,2-ditetradec-7-enoyl-sn-glycerol 3-phosphate | cytosol | 2.3.1.51 | - | -
rxn08086_c0: 1-hexadecanoyl-sn-glycerol 3-phosphate O-acyltransferase (n-C16:0) | Palmitoyl-ACP + 1-hexadecanoyl-sn-glycerol 3-phosphate → ACP + 1,2-dihexadecanoyl-sn-glycerol 3-phosphate | cytosol | 2.3.1.51 | - | -
rxn08087_c0: 1-hexadec-7-enoyl-sn-glycerol 3-phosphate O-acyltransferase (n-C16:1) | Hexadecenoyl-ACP + 1-hexadec-9-enoyl-sn-glycerol 3-phosphate → ACP + 1,2-dihexadec-9-enoyl-sn-glycerol 3-phosphate | cytosol | 2.3.1.51 | - | -
rxn08088_c0: 1-octadecanoyl-sn-glycerol 3-phosphate O-acyltransferase (n-C18:0) | H+ + Octadecanoyl-ACP + 1-octadecanoyl-sn-glycerol 3-phosphate → ACP + 1,2-dioctadecanoyl-sn-glycerol 3-phosphate | cytosol | 2.3.1.51 | - | -
rxn08089_c0: 1-octadec-7-enoyl-sn-glycerol 3-phosphate O-acyltransferase (n-C18:1) | Octadecenoyl-ACP + 1-octadec-11-enoyl-sn-glycerol 3-phosphate → ACP + 1,2-dioctadec-11-enoyl-sn-glycerol 3-phosphate | cytosol | 2.3.1.51 | - | -
rxn10211_c0: palmitoyl-1-acylglycerol-3-phosphate O-acyltransferase | Palmitoyl-CoA + 1-hexadecanoyl-sn-glycerol 3-phosphate → CoA + 1,2-dihexadecanoyl-sn-glycerol 3-phosphate | cytosol | 2.3.1.51 | - | -
rxn10212_c0: myristoyl-1-acylglycerol-3-phosphate O-acyltransferase | H+ + Myristoyl-CoA + 1-tetradecanoyl-sn-glycerol 3-phosphate → CoA + 1,2-ditetradecanoyl-sn-glycerol 3-phosphate | cytosol | 2.3.1.51 | - | -
rxn10213_c0: stearoyl-1-acylglycerol-3-phosphate O-acyltransferase | H+ + strcoa + 1-octadecanoyl-sn-glycerol 3-phosphate → CoA + 1,2-dioctadecanoyl-sn-glycerol 3-phosphate | cytosol | 2.3.1.51 | - | -
rxn10214_c0: isoheptadecanoyl-1-acylglycerol-3-phosphate O-acyltransferase | fa11coa + 1-isoheptadecanoyl-sn-glycerol 3-phosphate → H+ + CoA + 1,2-diisoheptadecanoyl-sn-glycerol 3-phosphate | cytosol | 2.3.1.51 | - | -
rxn10215_c0: anteisoheptadecanoyl-1-acylglycerol-3-phosphate O-acyltransferase | fa12coa + 1-anteisoheptadecanoyl-sn-glycerol 3-phosphate → H+ + CoA + 1,2-dianteisoheptadecanoyl-sn-glycerol 3-phosphate | cytosol | 2.3.1.51 | - | -
rxn10216_c0: isotetradecanoyl-1-acylglycerol-3-phosphate O-acyltransferase | fa1coa + 1-isotetradecanoyl-sn-glycerol 3-phosphate → H+ + CoA + 1,2-diisotetradecanoyl-sn-glycerol 3-phosphate | cytosol | 2.3.1.51 | - | -
rxn10217_c0: isopentadecanoyl-1-acylglycerol-3-phosphate O-acyltransferase | fa3coa + 1-isopentadecanoyl-sn-glycerol 3-phosphate → H+ + CoA + 1,2-diisopentadecanoyl-sn-glycerol 3-phosphate | cytosol | 2.3.1.51 | - | -
rxn10218_c0: anteisopentadecanoyl-1-acylglycerol-3-phosphate O-acyltransferase | fa4coa + 1-anteisopentadecanoyl-sn-glycerol 3-phosphate → H+ + CoA + 1,2-dianteisopentadecanoyl-sn-glycerol 3-phosphate | cytosol | 2.3.1.51 | - | -
rxn10219_c0: isohexadecanoyl-1-acylglycerol-3-phosphate O-acyltransferase | fa6coa + 1-isohexadecanoyl-sn-glycerol 3-phosphate → H+ + CoA + 1,2-diisohexadecanoyl-sn-glycerol 3-phosphate | cytosol | 2.3.1.51 | - | -